One subsystem of Mycoplasma genitalium G-37 SEED model (ModelSEED/ProjectNotebooks), a genome-scale metabolic model of Mycoplasmoides genitalium: 3 reactions and 3 genes.

reaction | equation | compartment | EC | gene rule | PMID
acetyl-CoA:enzyme N6-(dihydrolipoyl)lysine S-acetyltransferase | Acetyl-CoA + Dihydrolipoamide <=> CoA + S-Acetyldihydrolipoamide | cytosol | 2.3.1.12 | peg.280 | -
2-(alpha-Hydroxyethyl)thiamine diphosphate:lipoamide | Lipoamide + 2-Hydroxyethyl-ThPP <=> TPP + S-Acetyldihydrolipoamide | cytosol | 1.2.4.1 | peg.281 and peg.282 | -
pyruvate:thiamin diphosphate acetaldehydetransferase | Pyruvate + TPP + H+ => CO2 + 2-Hydroxyethyl-ThPP | cytosol | 1.2.4.1 | peg.281 and peg.282 | -

Genes: peg.281, peg.282, peg.280

Subsystem: Pyruvate metabolism II: acetyl-CoA, acetogenesis from pyruvate